Model Exported from COBRA Toolbox (emilpaulitz/PCM): MetaCyc:5-deoxystrigol biosynthesis
Organism: an organism or community that the file does not name
6 reactions and 3 genes.

1. beta-carotene 9-cis-all-trans isomerase
   beta-Carotene → 9-cis-beta-Carotene  (chloroplast)
   Genes: At1g03055

2. beta-carotene 9-cis-all-trans isomerase (reversible)
   9-cis-beta-Carotene → beta-Carotene  (chloroplast)
   Genes: At1g03055

3. 9-cis-beta-carotene:O2 oxidoreductase (9',10'-cleaving)
   O2, oxygen + 9-cis-beta-Carotene → beta-Ionone + 9-cis-10'-Apo-beta-carotenal  (chloroplast)
   Genes: At2g44990

4. 9-cis-beta-carotene:O2 oxidoreductase (9',10'-cleaving) (reversible)
   beta-Ionone + 9-cis-10'-Apo-beta-carotenal → O2, oxygen + 9-cis-beta-Carotene  (chloroplast)
   Genes: At2g44990

5. 9-cis-10'-apo-beta-carotenal:O2 oxidoreductase (14,15-cleaving, carlactone-forming)
   2 O2, oxygen + 9-cis-10'-Apo-beta-carotenal → Carlactone + (2E,4E,6E)-7-Hydroxy-4-methylhepta-2,4,6-trienal  (chloroplast)
   Genes: At4g32810

6. 9-cis-10'-apo-beta-carotenal:O2 oxidoreductase (14,15-cleaving, carlactone-forming) (reversible)
   Carlactone + (2E,4E,6E)-7-Hydroxy-4-methylhepta-2,4,6-trienal → 2 O2, oxygen + 9-cis-10'-Apo-beta-carotenal  (chloroplast)
   Genes: At4g32810